A KEGG organism pathway
Organism: Propionibacterium freudenreichii subsp. shermanii CIRM-BIA1 (Prokaryotes > Bacteria > Actinomycetota > Propionibacterium)
Genes are placed on KEGG's reference pathway by orthology. The organism may not use every step.

Reaction sequence 1:
(1) D-Fructose 6-phosphate => D-Glucosamine 6-phosphate. L-Glutamine + D-Fructose 6-phosphate <=> L-Glutamate + D-Glucosamine 6-phosphate (R00768, EC 2.6.1.16). Catalysed by glutamine---fructose-6-phosphate transaminase (isomerizing): glmS (PFREUD_06280).
(2) D-Glucosamine 6-phosphate => alpha-D-Glucosamine 1-phosphate. alpha-D-Glucosamine 1-phosphate <=> D-Glucosamine 6-phosphate (R02060, EC 5.4.2.10). Catalysed by phosphoglucosamine mutase: glmM (PFREUD_06260).
(3) alpha-D-Glucosamine 1-phosphate => N-Acetyl-alpha-D-glucosamine 1-phosphate. Acetyl-CoA + alpha-D-Glucosamine 1-phosphate <=> CoA + N-Acetyl-alpha-D-glucosamine 1-phosphate (R05332, EC 2.3.1.157). Catalysed by bifunctional UDP-N-acetylglucosamine pyrophosphorylase / glucosamine-1-phosphate N-acetyltransferase: glmU (PFREUD_17410).
(4) N-Acetyl-alpha-D-glucosamine 1-phosphate => UDP-N-acetyl-alpha-D-glucosamine. UTP + N-Acetyl-alpha-D-glucosamine 1-phosphate <=> Diphosphate + UDP-N-acetyl-alpha-D-glucosamine (R00416, EC 2.7.7.23). Catalysed by bifunctional UDP-N-acetylglucosamine pyrophosphorylase / glucosamine-1-phosphate N-acetyltransferase: glmU.
(5) UDP-N-acetyl-alpha-D-glucosamine => UDP-N-acetyl-3-(1-carboxyvinyl)-D-glucosamine. Phosphoenolpyruvate + UDP-N-acetyl-alpha-D-glucosamine <=> UDP-N-acetyl-3-(1-carboxyvinyl)-D-glucosamine + Orthophosphate (R00660, EC 2.5.1.7). Catalysed by UDP-N-acetylglucosamine 1-carboxyvinyltransferase: MurA (PFREUD_10900).
(6) UDP-N-acetyl-3-(1-carboxyvinyl)-D-glucosamine => UDP-N-acetylmuramate. UDP-N-acetylmuramate + NAD+ <=> UDP-N-acetyl-3-(1-carboxyvinyl)-D-glucosamine + NADH + H+ (R03191, EC 1.3.1.98). Catalysed by UDP-N-acetylmuramate dehydrogenase: murB (PFREUD_05480). Alternatively: UDP-N-acetylmuramate + NADP+ <=> UDP-N-acetyl-3-(1-carboxyvinyl)-D-glucosamine + NADPH + H+ (R03192, EC 1.3.1.98). Catalysed by UDP-N-acetylmuramate dehydrogenase: murB.

Reaction sequence 2:
(1) D-Glucose 1-phosphate => dTDP-glucose. dTTP + D-Glucose 1-phosphate <=> Diphosphate + dTDP-glucose (R02328, EC 2.7.7.24). Catalysed by glucose-1-phosphate thymidylyltransferase: rmlA_(rfbA) (PFREUD_00470).
(2) dTDP-glucose => dTDP-4-oxo-6-deoxy-D-glucose. dTDP-glucose <=> dTDP-4-oxo-6-deoxy-D-glucose + H2O (R06513, EC 4.2.1.46). Catalysed by dTDP-glucose 4,6-dehydratase: rmlB_(rfbB) (PFREUD_00550).
(3) dTDP-4-oxo-6-deoxy-D-glucose <=> dTDP-4-dehydro-beta-L-rhamnose (R06514, EC 5.1.3.13). Catalysed by dTDP-4-dehydrorhamnose 3,5-epimerase/reductase: rmlC_(cps) (PFREUD_00540).
(4) dTDP-4-dehydro-beta-L-rhamnose => dTDP-L-rhamnose. dTDP-L-rhamnose + NADP+ <=> dTDP-4-dehydro-beta-L-rhamnose + NADPH + H+ (R02777, EC 1.1.1.133). Catalysed by dTDP-4-dehydrorhamnose 3,5-epimerase/reductase: rmlC_(cps).

Reaction sequence 3:
(1) alpha-D-Glucose => alpha-D-Glucose 6-phosphate. Polyphosphate + alpha-D-Glucose <=> Polyphosphate + alpha-D-Glucose 6-phosphate (R02189, EC 2.7.1.63). Catalysed by polyphosphate glucokinase: ppgK (PFREUD_02600).
(2) alpha-D-Glucose 6-phosphate => D-Glucose 1-phosphate. D-Glucose 1-phosphate <=> alpha-D-Glucose 6-phosphate (R00959, EC 5.4.2.2). Catalysed by phosphoglucomutase: pgm1 (PFREUD_10610).
(3) D-Glucose 1-phosphate => UDP-glucose. UTP + D-Glucose 1-phosphate <=> Diphosphate + UDP-glucose (R00289, EC 2.7.7.9). Catalysed by UTP--glucose-1-phosphate uridylyltransferase: ugpA (PFREUD_18070).

Reaction sequence 4:
(1) UDP-glucose <=> UDP-alpha-D-galactose (R00291, EC 5.1.3.2). Catalysed by UDP-glucose 4-epimerase: galE1 (PFREUD_02350), galE2 (PFREUD_02620), galE3 (PFREUD_19910).
(2) UDP-alpha-D-galactose <=> UDP-alpha-D-galactofuranose (R00505, EC 5.4.99.9). Catalysed by UDP-galactopyranose mutase: glf (PFREUD_00570).

Reaction sequence 5 (genes listed for only part of it):
(1) D-Fructose 6-phosphate <=> D-Mannose 6-phosphate. D-Mannose 6-phosphate <=> D-Fructose 6-phosphate (R00772, EC 5.3.1.8). Catalysed by mannose-6-phosphate isomerase: manA (PFREUD_18490).
(2) D-Mannose 6-phosphate => D-Mannose 1-phosphate. Reaction R01818. No gene is listed for this step.
(3) D-Mannose 1-phosphate => GDP-mannose. GTP + D-Mannose 1-phosphate <=> Diphosphate + GDP-mannose (R00885, EC 2.7.7.13). Catalysed by mannose-1-phosphate guanylyltransferase: manC (PFREUD_07330).

Further reactions:
* UDP-glucose => UDP-glucuronate. UDP-glucose + H2O + 2 NAD+ <=> UDP-glucuronate + 2 NADH + 2 H+ (R00286, EC 1.1.1.22). Catalysed by UDPglucose 6-dehydrogenase: udgA_(rkpK) (PFREUD_02540).
* alpha-D-Galactose => alpha-D-Galactose 1-phosphate. ATP + alpha-D-Galactose <=> ADP + alpha-D-Galactose 1-phosphate (R01092, EC 2.7.1.6). Catalysed by galactokinase: galK1 (PFREUD_17560), galK2 (PFREUD_19630).
* D-Glucose 1-phosphate => ADP-glucose. ATP + D-Glucose 1-phosphate <=> Diphosphate + ADP-glucose (R00948, EC 2.7.7.27). Catalysed by glucose-1-phosphate adenylyltransferase: glgC (PFREUD_16180).
* alpha-D-Glucose 6-phosphate <=> D-Fructose 6-phosphate (R13199, EC 5.3.1.9). Catalysed by glucose-6-phosphate isomerase: pgi (PFREUD_04290).
* UDP-glucose => UDP-6-sulfoquinovose. UDP-glucose + Sulfite <=> UDP-6-sulfoquinovose + H2O (R05775, EC 3.13.1.1). Catalysed by UDP-sulfoquinovose synthase: sqdB (PFREUD_00050).
* UDP-L-arabinose <=> UDP-L-arabinofuranose (R09009, EC 5.4.99.9). Catalysed by UDP-galactopyranose mutase: glf.
* D-Fructose => D-Fructose 6-phosphate. ATP + D-Fructose <=> ADP + D-Fructose 6-phosphate (R00760, EC 2.7.1.4). Catalysed by fructokinase: frk (PFREUD_03920).

Name of this pathway: Biosynthesis of nucleotide sugars - Propionibacterium freudenreichii subsp. shermanii CIRM-BIA1
KEGG pathway pfr01250
Class: Pathway map

Modules complete in this genome:
* UDP-Glc biosynthesis, Glc => UDP-Glc (M00549)
* dTDP-L-Rha biosynthesis, Glc-1P => dTDP-L-Rha (M00793)
* UDP-GlcNAc biosynthesis, prokaryotes, Fru-6P => UDP-GlcNAc (M00909)
* UDP-MurNAc biosynthesis, Fru-6P => UDP-MurNAc (M00995)
* UDP-Galf biosynthesis, UDP-Glc => UDP-Galf (M01004)
